Cardiolipin Biosynthesis CL(i-12:0/i-13:0/a-17:0/i-17:0) (SMP0051451, PW052359)

Organism: Homo sapiens
Category: Disease

Summary
Cardiolipin (CL) is an important component of the inner mitochondrial membrane where it constitutes about 20% of the total lipid composition. It is essential for the optimal function of numerous enzymes that are involved in mitochondrial energy metabolism. (Wikipedia) Cardiolipin biosynthesis occurs mainly in the mitochondria, but there also exists an alternative synthesis route for CDP-diacylglycerol that takes place in the endoplasmic reticulum. This second route may supplement this pathway. All membrane-localized enzymes are coloured dark green in the image. First, dihydroxyacetone phosphate (or glycerone phosphate) from glycolysis is used by the cytosolic enzyme glycerol-3-phosphate dehydrogenase [NAD(+)] to synthesize sn-glycerol 3-phosphate. Second, the mitochondrial outer membrane enzyme glycerol-3-phosphate acyltransferase esterifies an acyl-group to the sn-1 position of sn-glycerol 3-phosphate to form 1-acyl-sn-glycerol 3-phosphate (lysophosphatidic acid or LPA). Third, the enzyme 1-acyl-sn-glycerol-3-phosphate acyltransferase converts LPA into phosphatidic acid (PA or 1,2-diacyl-sn-glycerol 3-phosphate) by esterifying an acyl-group to the sn-2 position of the glycerol backbone. PA is then transferred to the inner mitochondrial membrane to continue cardiolipin synthesis. Fourth, magnesium-dependent phosphatidate cytidylyltransferase catalyzes the conversion of PA into CDP-diacylglycerol. Fifth, CDP-diacylglycerol--glycerol-3-phosphate 3-phosphatidyltransferase synthesizes phosphatidylglycerophosphate (PGP). Sixth, phosphatidylglycerophosphatase and protein-tyrosine phosphatase dephosphorylates PGP to form phosphatidylglycerol (PG). Last, cardiolipin synthase catalyzes the synthesis of cardiolipin by transferring a phosphatidyl group from a second CDP-diacylglycerol to PG. It requires a divalent metal cation cofactor. Newly synthesized cardiolipins undergo remodeling, a process carried out by the enzyme tafazzin. A mutated tafazzin gene disrupts this post-synthetic remodeling and causes Barth syndrome (BTHS), an X-linked human disease (PMID: 16973164). BTHS patients seem to lack acyl specificity and consequently, many potential cardiolipin species can exist (PMID: 16226238).

Proteins
Phosphatidate cytidylyltransferase 2 (CDS2, O95674); Cardiolipin synthase (CRLS1, Q9UJA2); CDP-diacylglycerol--glycerol-3-phosphate 3-phosphatidyltransferase, mitochondrial (PGS1, Q32NB8); Glycerol-3-phosphate acyltransferase 1, mitochondrial (GPAM, Q9HCL2); Glycerol-3-phosphate dehydrogenase [NAD(+)], cytoplasmic (GPD1, P21695); Phosphatidylglycerophosphatase and protein-tyrosine phosphatase 1 (PTPMT1, Q8WUK0); 1-acyl-sn-glycerol-3-phosphate acyltransferase epsilon (AGPAT5, Q9NUQ2)

Metabolites
CDP-DG(a-17:0/i-17:0); CDP-DG(i-12:0/i-13:0); CL(i-12:0/i-13:0/a-17:0/i-17:0); Coenzyme A; Cytidine monophosphate; Cytidine triphosphate; Dihydroxyacetone phosphate; Glycerol 3-phosphate; Hydrogen Ion; Isododecanoyl-CoA; Isotridecanoyl-CoA; LPA(i-12:0/0:0); NAD; NADH; PA(i-12:0/i-13:0); PG(i-12:0/i-13:0); PGP(i-12:0/i-13:0); Phosphate; Pyrophosphate; Water

Reactions
1. NADH + Dihydroxyacetone phosphate + Hydrogen Ion => NAD + Glycerol 3-phosphate; catalysed by Glycerol-3-phosphate dehydrogenase [NAD(+)], cytoplasmic (GPD1)
2. Isododecanoyl-CoA + Glycerol 3-phosphate => Coenzyme A + LPA(i-12:0/0:0); catalysed by Glycerol-3-phosphate acyltransferase 1, mitochondrial (GPAM)
3. LPA(i-12:0/0:0) + Isotridecanoyl-CoA => PA(i-12:0/i-13:0) + Coenzyme A; catalysed by 1-acyl-sn-glycerol-3-phosphate acyltransferase epsilon (AGPAT5)
4. PA(i-12:0/i-13:0) + Cytidine triphosphate => Pyrophosphate + CDP-DG(i-12:0/i-13:0); catalysed by Phosphatidate cytidylyltransferase 2 (CDS2); EC 2.7.7.41
5. CDP-DG(i-12:0/i-13:0) + Glycerol 3-phosphate => Cytidine monophosphate + PGP(i-12:0/i-13:0); catalysed by CDP-diacylglycerol--glycerol-3-phosphate 3-phosphatidyltransferase, mitochondrial (PGS1); EC 2.7.8.5
6. Water + PGP(i-12:0/i-13:0) => PG(i-12:0/i-13:0) + Phosphate; catalysed by Phosphatidylglycerophosphatase and protein-tyrosine phosphatase 1 (PTPMT1)
7. PG(i-12:0/i-13:0) + CDP-DG(a-17:0/i-17:0) => Cytidine monophosphate + CL(i-12:0/i-13:0/a-17:0/i-17:0); catalysed by Cardiolipin synthase (CRLS1)

Linked pathways
Glycolysis via Dihydroxyacetone phosphate

References
PMID 16678169, PMID 21173190, PMID 22409430, PMID 18238778, PMID 16460752, PMID 24549054, PMID 7772607, PMID 14702039, PMID 17974005